Fatty acid metabolism - Helicobacter pylori UM032
KEGG pathway hpyr01212
Organism: Helicobacter pylori UM032 (Prokaryotes > Bacteria > Campylobacterota > Helicobacter)
Derived from the reference map by orthology, which does not show that the pathway is active here.
Class: Pathway map

## Fatty acid biosynthesis, elongation (module M00083, complete in this genome)
Step 1: Acetyl-[acyl-carrier protein] + Malonyl-[acyl-carrier protein] => Acetoacetyl-[acp]. Acetyl-[acyl-carrier protein] + Malonyl-[acyl-carrier protein] <=> Acetoacetyl-[acp] + CO2 + Acyl-carrier protein (R04355, EC 2.3.1.179). Catalysed by 3-oxoacyl-[acyl-carrier-protein] synthase II: K747_06860.
Step 2: Acetoacetyl-[acp] => (3R)-3-Hydroxybutanoyl-[acyl-carrier protein]. (3R)-3-Hydroxybutanoyl-[acyl-carrier protein] + NADP+ <=> Acetoacetyl-[acp] + NADPH + H+ (R04533, EC 1.1.1.100). Catalysed by 3-oxoacyl-[acyl-carrier protein] reductase: K747_06875.
Step 3: (3R)-3-Hydroxybutanoyl-[acyl-carrier protein] => But-2-enoyl-[acyl-carrier protein]. (3R)-3-Hydroxybutanoyl-[acyl-carrier protein] <=> But-2-enoyl-[acyl-carrier protein] + H2O (R04428, EC 4.2.1.59). Catalysed by 3-hydroxyacyl-[acyl-carrier-protein] dehydratase: K747_08685.
Step 4: But-2-enoyl-[acyl-carrier protein] => Butyryl-[acp]. Butyryl-[acp] + NAD+ <=> But-2-enoyl-[acyl-carrier protein] + NADH + H+ (R04429, EC 1.3.1.9). Catalysed by enoyl-[acyl-carrier protein] reductase I: K747_09625. Alternatively: Butyryl-[acp] + NADP+ <=> But-2-enoyl-[acyl-carrier protein] + NADPH + H+ (R04430, EC 1.3.1.10). Catalysed by enoyl-[acyl-carrier protein] reductase I: K747_09625.
Step 5: Butyryl-[acp] + Malonyl-[acyl-carrier protein] => 3-Oxohexanoyl-[acp]. Butyryl-[acp] + Malonyl-[acyl-carrier protein] <=> 3-Oxohexanoyl-[acp] + CO2 + Acyl-carrier protein (R04952, EC 2.3.1.179). Catalysed by 3-oxoacyl-[acyl-carrier-protein] synthase II: K747_06860.
Step 6: 3-Oxohexanoyl-[acp] => (3R)-3-Hydroxyhexanoyl-[acyl-carrier protein]. (3R)-3-Hydroxyhexanoyl-[acyl-carrier protein] + NADP+ <=> 3-Oxohexanoyl-[acp] + NADPH + H+ (R04953, EC 1.1.1.100). Catalysed by 3-oxoacyl-[acyl-carrier protein] reductase: K747_06875.
Step 7: (3R)-3-Hydroxyhexanoyl-[acyl-carrier protein] => trans-Hex-2-enoyl-[acp]. (3R)-3-Hydroxyhexanoyl-[acyl-carrier protein] <=> trans-Hex-2-enoyl-[acp] + H2O (R04954, EC 4.2.1.59). Catalysed by 3-hydroxyacyl-[acyl-carrier-protein] dehydratase: K747_08685.
Step 8: trans-Hex-2-enoyl-[acp] => Hexanoyl-[acp]. Hexanoyl-[acp] + NAD+ <=> trans-Hex-2-enoyl-[acp] + NADH + H+ (R04955, EC 1.3.1.9). Catalysed by enoyl-[acyl-carrier protein] reductase I: K747_09625. Alternatively: Hexanoyl-[acp] + NADP+ <=> trans-Hex-2-enoyl-[acp] + NADPH + H+ (R04956, EC 1.3.1.10). Catalysed by enoyl-[acyl-carrier protein] reductase I: K747_09625.
Step 9: Hexanoyl-[acp] + Malonyl-[acyl-carrier protein] => 3-Oxooctanoyl-[acp]. Hexanoyl-[acp] + Malonyl-[acyl-carrier protein] <=> 3-Oxooctanoyl-[acp] + CO2 + Acyl-carrier protein (R04957, EC 2.3.1.179). Catalysed by 3-oxoacyl-[acyl-carrier-protein] synthase II: K747_06860.
Step 10: 3-Oxooctanoyl-[acp] => (3R)-3-Hydroxyoctanoyl-[acyl-carrier protein]. (3R)-3-Hydroxyoctanoyl-[acyl-carrier protein] + NADP+ <=> 3-Oxooctanoyl-[acp] + NADPH + H+ (R04536, EC 1.1.1.100). Catalysed by 3-oxoacyl-[acyl-carrier protein] reductase: K747_06875.
Step 11: (3R)-3-Hydroxyoctanoyl-[acyl-carrier protein] => trans-Oct-2-enoyl-[acp]. (3R)-3-Hydroxyoctanoyl-[acyl-carrier protein] <=> trans-Oct-2-enoyl-[acp] + H2O (R04537, EC 4.2.1.59). Catalysed by 3-hydroxyacyl-[acyl-carrier-protein] dehydratase: K747_08685.
Step 12: trans-Oct-2-enoyl-[acp] => Octanoyl-[acp]. Octanoyl-[acp] + NAD+ <=> trans-Oct-2-enoyl-[acp] + NADH + H+ (R04958, EC 1.3.1.9). Catalysed by enoyl-[acyl-carrier protein] reductase I: K747_09625. Alternatively: Octanoyl-[acp] + NADP+ <=> trans-Oct-2-enoyl-[acp] + NADPH + H+ (R04959, EC 1.3.1.10). Catalysed by enoyl-[acyl-carrier protein] reductase I: K747_09625.
Step 13: Octanoyl-[acp] + Malonyl-[acyl-carrier protein] => 3-Oxodecanoyl-[acp]. Octanoyl-[acp] + Malonyl-[acyl-carrier protein] <=> 3-Oxodecanoyl-[acp] + CO2 + Acyl-carrier protein (R04960, EC 2.3.1.179). Catalysed by 3-oxoacyl-[acyl-carrier-protein] synthase II: K747_06860.
Step 14: 3-Oxodecanoyl-[acp] => (3R)-3-Hydroxydecanoyl-[acyl-carrier protein]. (3R)-3-Hydroxydecanoyl-[acyl-carrier protein] + NADP+ <=> 3-Oxodecanoyl-[acp] + NADPH (R04534, EC 1.1.1.100). Catalysed by 3-oxoacyl-[acyl-carrier protein] reductase: K747_06875.
Step 15: (3R)-3-Hydroxydecanoyl-[acyl-carrier protein] => trans-Dec-2-enoyl-[acp]. (3R)-3-Hydroxydecanoyl-[acyl-carrier protein] <=> trans-Dec-2-enoyl-[acp] + H2O (R04535, EC 4.2.1.59). Catalysed by 3-hydroxyacyl-[acyl-carrier-protein] dehydratase: K747_08685.
Step 16: trans-Dec-2-enoyl-[acp] => Decanoyl-[acp]. Decanoyl-[acp] + NAD+ <=> trans-Dec-2-enoyl-[acp] + NADH + H+ (R04961, EC 1.3.1.9). Catalysed by enoyl-[acyl-carrier protein] reductase I: K747_09625. Alternatively: Decanoyl-[acp] + NADP+ <=> trans-Dec-2-enoyl-[acp] + NADPH + H+ (R04962, EC 1.3.1.10). Catalysed by enoyl-[acyl-carrier protein] reductase I: K747_09625.
Step 17: Decanoyl-[acp] + Malonyl-[acyl-carrier protein] => 3-Oxododecanoyl-[acp]. Decanoyl-[acp] + Malonyl-[acyl-carrier protein] <=> 3-Oxododecanoyl-[acp] + CO2 + Acyl-carrier protein (R04963, EC 2.3.1.179). Catalysed by 3-oxoacyl-[acyl-carrier-protein] synthase II: K747_06860.
Step 18: 3-Oxododecanoyl-[acp] => (3R)-3-Hydroxydodecanoyl-[acyl-carrier protein]. (3R)-3-Hydroxydodecanoyl-[acyl-carrier protein] + NADP+ <=> 3-Oxododecanoyl-[acp] + NADPH + H+ (R04964, EC 1.1.1.100). Catalysed by 3-oxoacyl-[acyl-carrier protein] reductase: K747_06875.
Step 19: (3R)-3-Hydroxydodecanoyl-[acyl-carrier protein] => trans-Dodec-2-enoyl-[acp]. (3R)-3-Hydroxydodecanoyl-[acyl-carrier protein] <=> trans-Dodec-2-enoyl-[acp] + H2O (R04965, EC 4.2.1.59). Catalysed by 3-hydroxyacyl-[acyl-carrier-protein] dehydratase: K747_08685.
Step 20: trans-Dodec-2-enoyl-[acp] => Dodecanoyl-[acyl-carrier protein]. Dodecanoyl-[acyl-carrier protein] + NAD+ <=> trans-Dodec-2-enoyl-[acp] + NADH + H+ (R04724, EC 1.3.1.9). Catalysed by enoyl-[acyl-carrier protein] reductase I: K747_09625. Alternatively: Dodecanoyl-[acyl-carrier protein] + NADP+ <=> trans-Dodec-2-enoyl-[acp] + NADPH + H+ (R04725, EC 1.3.1.10). Catalysed by enoyl-[acyl-carrier protein] reductase I: K747_09625.
Step 21: Dodecanoyl-[acyl-carrier protein] + Malonyl-[acyl-carrier protein] => 3-Oxotetradecanoyl-[acp]. Dodecanoyl-[acyl-carrier protein] + Malonyl-[acyl-carrier protein] <=> 3-Oxotetradecanoyl-[acp] + CO2 + Acyl-carrier protein (R04726, EC 2.3.1.179). Catalysed by 3-oxoacyl-[acyl-carrier-protein] synthase II: K747_06860.
Step 22: 3-Oxotetradecanoyl-[acp] => (3R)-3-Hydroxytetradecanoyl-[acyl-carrier protein]. (3R)-3-Hydroxytetradecanoyl-[acyl-carrier protein] + NADP+ <=> 3-Oxotetradecanoyl-[acp] + NADPH + H+ (R04566, EC 1.1.1.100). Catalysed by 3-oxoacyl-[acyl-carrier protein] reductase: K747_06875.
Step 23: (3R)-3-Hydroxytetradecanoyl-[acyl-carrier protein] => trans-Tetradec-2-enoyl-[acp]. (3R)-3-Hydroxytetradecanoyl-[acyl-carrier protein] <=> trans-Tetradec-2-enoyl-[acp] + H2O (R04568, EC 4.2.1.59). Catalysed by 3-hydroxyacyl-[acyl-carrier-protein] dehydratase: K747_08685.
Step 24: trans-Tetradec-2-enoyl-[acp] => Tetradecanoyl-[acp]. Tetradecanoyl-[acp] + NAD+ <=> trans-Tetradec-2-enoyl-[acp] + NADH + H+ (R04966, EC 1.3.1.9). Catalysed by enoyl-[acyl-carrier protein] reductase I: K747_09625. Alternatively: Tetradecanoyl-[acp] + NADP+ <=> trans-Tetradec-2-enoyl-[acp] + NADPH + H+ (R04967, EC 1.3.1.10). Catalysed by enoyl-[acyl-carrier protein] reductase I: K747_09625.
Step 25: Tetradecanoyl-[acp] + Malonyl-[acyl-carrier protein] => 3-Oxohexadecanoyl-[acp]. Tetradecanoyl-[acp] + Malonyl-[acyl-carrier protein] <=> 3-Oxohexadecanoyl-[acp] + CO2 + Acyl-carrier protein (R04968, EC 2.3.1.179). Catalysed by 3-oxoacyl-[acyl-carrier-protein] synthase II: K747_06860.
Step 26: 3-Oxohexadecanoyl-[acp] => (3R)-3-Hydroxypalmitoyl-[acyl-carrier protein]. (3R)-3-Hydroxypalmitoyl-[acyl-carrier protein] + NADP+ <=> 3-Oxohexadecanoyl-[acp] + NADPH + H+ (R04543, EC 1.1.1.100). Catalysed by 3-oxoacyl-[acyl-carrier protein] reductase: K747_06875.
Step 27: (3R)-3-Hydroxypalmitoyl-[acyl-carrier protein] => trans-Hexadec-2-enoyl-[acp]. (3R)-3-Hydroxypalmitoyl-[acyl-carrier protein] <=> trans-Hexadec-2-enoyl-[acp] + H2O (R04544, EC 4.2.1.59). Catalysed by 3-hydroxyacyl-[acyl-carrier-protein] dehydratase: K747_08685.
Step 28: trans-Hexadec-2-enoyl-[acp] => Hexadecanoyl-[acp]. Hexadecanoyl-[acp] + NAD+ <=> trans-Hexadec-2-enoyl-[acp] + NADH + H+ (R04969, EC 1.3.1.9). Catalysed by enoyl-[acyl-carrier protein] reductase I: K747_09625. Alternatively: Hexadecanoyl-[acp] + NADP+ <=> trans-Hexadec-2-enoyl-[acp] + NADPH + H+ (R04970, EC 1.3.1.10). Catalysed by enoyl-[acyl-carrier protein] reductase I: K747_09625.

## Fatty acid biosynthesis, initiation (module M00082, complete in this genome)
Step 1: Acetyl-CoA => Malonyl-CoA. ATP + Acetyl-CoA + HCO3- <=> ADP + Orthophosphate + Malonyl-CoA (R00742, EC 6.4.1.2). Catalysed by acetyl-CoA carboxylase, biotin carboxylase subunit: K747_05625; acetyl-CoA carboxylase carboxyl transferase subunit alpha: K747_06855; acetyl-CoA carboxylase carboxyl transferase subunit beta: K747_06165; acetyl-CoA carboxylase biotin carboxyl carrier protein: K747_05630.
Step 2: Malonyl-CoA => Malonyl-[acyl-carrier protein]. Malonyl-CoA + Acyl-carrier protein <=> CoA + Malonyl-[acyl-carrier protein] (R01626, EC 2.3.1.39). Catalysed by [acyl-carrier-protein] S-malonyltransferase: K747_09255.
Step 3: From the substrate of step 1: Acetyl-CoA => Acetyl-[acyl-carrier protein]. Reaction R01624. No gene is listed for this step.
Step 4: Acetyl-[acyl-carrier protein] + Malonyl-[acyl-carrier protein] => Acetoacetyl-[acp]. Reaction R04355 (K747_06860), as in step 1 of module M00083.
- Alternative to steps 3-4: Acetyl-CoA + Malonyl-[acyl-carrier protein] => Acetoacetyl-[acp]. Acetyl-CoA + Malonyl-[acyl-carrier protein] <=> Acetoacetyl-[acp] + CoA + CO2 (R10707, EC 2.3.1.180). Catalysed by 3-oxoacyl-[acyl-carrier-protein] synthase III: K747_09660.

## Further reactions
- 3-Oxohexanoyl-CoA <=> Butanoyl-CoA + Acetyl-CoA. Acetyl-CoA + Butanoyl-CoA <=> CoA + 3-Oxohexanoyl-CoA (R01177, EC 2.3.1.9). Catalysed by acetyl-CoA C-acetyltransferase: K747_07550.
- Acetoacetyl-CoA <=> Acetyl-CoA. 2 Acetyl-CoA <=> CoA + Acetoacetyl-CoA (R00238, EC 2.3.1.9). Catalysed by acetyl-CoA C-acetyltransferase: K747_07550.
- Hexadecanoyl-[acp] => 3-Oxostearoyl-[acp]. Hexadecanoyl-[acp] + Malonyl-[acyl-carrier protein] <=> 3-Oxostearoyl-[acp] + Acyl-carrier protein + CO2 (R07762, EC 2.3.1.179). Catalysed by 3-oxoacyl-[acyl-carrier-protein] synthase II: K747_06860.
- 3-Oxostearoyl-[acp] => (3R)-3-Hydroxyoctadecanoyl-[acyl-carrier protein]. 3-Oxostearoyl-[acp] + NADPH + H+ <=> (3R)-3-Hydroxyoctadecanoyl-[acyl-carrier protein] + NADP+ (R07763, EC 1.1.1.100). Catalysed by 3-oxoacyl-[acyl-carrier protein] reductase: K747_06875.
- (3R)-3-Hydroxyoctadecanoyl-[acyl-carrier protein] => (2E)-Octadecenoyl-[acp]. (3R)-3-Hydroxyoctadecanoyl-[acyl-carrier protein] <=> (2E)-Octadecenoyl-[acp] + H2O (R07764, EC 2.3.1.-, 4.2.1.-). Catalysed by 3-hydroxyacyl-[acyl-carrier-protein] dehydratase: K747_08685.
- (2E)-Octadecenoyl-[acp] => Octadecanoyl-[acyl-carrier protein]. (2E)-Octadecenoyl-[acp] + NADH + H+ <=> Octadecanoyl-[acyl-carrier protein] + NAD+ (R07765, EC 1.3.1.9). Catalysed by enoyl-[acyl-carrier protein] reductase I: K747_09625.

## Modules complete in this genome
- Fatty acid biosynthesis, initiation (M00082)
- Fatty acid biosynthesis, elongation (M00083)
